A KEGG organism pathway
Organism: Chryseobacterium indoltheticum (Prokaryotes > Bacteria > Bacteroidota > Chryseobacterium) (part 6 of 6)
Genes are placed on KEGG's reference pathway by orthology. The organism may not use every step.

Further reactions
Pyridoxal phosphate <=> Pyridoxamine phosphate. Pyridoxamine phosphate + H2O + Oxygen <=> Pyridoxal phosphate + Ammonia + Hydrogen peroxide (R00277, EC 1.4.3.5). Catalysed by pyridoxamine 5'-phosphate oxidase: pdxH.
D-Gluconic acid <=> D-Glucono-1,5-lactone. D-Glucono-1,5-lactone + H2O <=> D-Gluconic acid (R01519, EC 3.1.1.17). Catalysed by gluconolactonase: EG358_09645.
D-Glucono-1,5-lactone <=> beta-D-Glucose. beta-D-Glucose + NAD+ <=> D-Glucono-1,5-lactone + NADH + H+ (R01520, EC 1.1.1.47). Catalysed by glucose 1-dehydrogenase: EG358_05480.
D-Glucono-1,5-lactone <=> beta-D-Glucose. beta-D-Glucose + NADP+ <=> D-Glucono-1,5-lactone + NADPH + H+ (R01521, EC 1.1.1.47). Catalysed by glucose 1-dehydrogenase: EG358_05480.
Thiamine <=> 5-(2-Hydroxyethyl)-4-methylthiazole + 4-Amino-5-hydroxymethyl-2-methylpyrimidine. Thiamine + H2O <=> 4-Amino-5-hydroxymethyl-2-methylpyrimidine + 5-(2-Hydroxyethyl)-4-methylthiazole + H+ (R02133, EC 3.5.99.2). Catalysed by thiaminase (transcriptional activator TenA): tenA (EG358_15675).
4-Amino-5-aminomethyl-2-methylpyrimidine <=> 4-Amino-5-hydroxymethyl-2-methylpyrimidine. 4-Amino-5-aminomethyl-2-methylpyrimidine + H2O <=> 4-Amino-5-hydroxymethyl-2-methylpyrimidine + Ammonia (R09993, EC 3.5.99.2). Catalysed by thiaminase (transcriptional activator TenA): tenA.
Thymidine <=> dTMP. ATP + Thymidine <=> ADP + dTMP (R01567, EC 2.7.1.21). Catalysed by thymidine kinase: EG358_01505.
dTTP <=> dTMP. dTTP + H2O <=> dTMP + Diphosphate (R11323, EC 3.6.1.-). Catalysed by nucleoside triphosphate pyrophosphatase: maf.
Thymidine <=> dTMP. dTMP + H2O <=> Thymidine + Orthophosphate (R01569, EC 3.1.3.5). Catalysed by 5'-nucleotidase: EG358_05495; 5'/3'-nucleotidase: surE.
7,8-Diaminononanoate <=> 8-Amino-7-(carboxyamino)nonanoate. 7,8-Diaminononanoate + CO2 <=> 8-Amino-7-(carboxyamino)nonanoate (R12933, EC 6.3.3.3). Catalysed by dethiobiotin synthetase: bioD.
3-Hydroxypimeloyl-CoA <=> 3-Oxopimeloyl-CoA. 3-Hydroxypimeloyl-CoA + NAD+ <=> 3-Oxopimeloyl-CoA + NADH + H+ (R05305, EC 1.1.1.35). Catalysed by 3-hydroxyacyl-CoA dehydrogenase: EG358_11765.
3-Oxopimeloyl-CoA <=> Glutaryl-CoA. 3-Oxopimeloyl-CoA + CoA <=> Glutaryl-CoA + Acetyl-CoA (R05586, EC 2.3.1.16). Catalysed by acetyl-CoA acyltransferase: EG358_11755.
Biotin <=> Biotinyl-5'-AMP. ATP + Biotin <=> Diphosphate + Biotinyl-5'-AMP (R01074, EC 6.3.4.15). Catalysed by BirA family transcriptional regulator, biotin operon repressor / biotin---[acetyl-CoA-carboxylase] ligase: EG358_02755.
Biotinyl-5'-AMP <=> Holo-[carboxylase]. Biotinyl-5'-AMP + Apo-[carboxylase] <=> AMP + Holo-[carboxylase] (R05145, EC 6.3.4.15). Catalysed by BirA family transcriptional regulator, biotin operon repressor / biotin---[acetyl-CoA-carboxylase] ligase: EG358_02755.
HCO3- <=> CO2. HCO3- + H+ <=> CO2 + H2O (R10092, EC 4.2.1.1). Catalysed by carbonic anhydrase: EG358_02985, EG358_03000.
Starch <=> alpha-D-Glucose. Starch + H2O <=> D-Glucose + Starch (R01790, EC 3.2.1.3). Catalysed by glucan 1,4-alpha-glucosidase: EG358_10415.
Starch <=> Dextrin. Starch <=> Dextrin + Maltose (R02112, EC 3.2.1.1). Catalysed by alpha-amylase: EG358_04820, EG358_06005.
Maltodextrin <=> Maltose. Maltodextrin + H2O <=> Maltose (R11262, EC 3.2.1.1). Catalysed by alpha-amylase: EG358_04820, EG358_06005.
Maltose <=> D-Glucose. Amylose + n D-Glucose <=> n Maltose (R05196, EC 2.4.1.25). Catalysed by 4-alpha-glucanotransferase: EG358_03850.
Tetrahydrobiopterin <=> 7,8-Dihydrobiopterin. Tetrahydrobiopterin + NADP+ <=> 7,8-Dihydrobiopterin + NADPH + H+ (R11765, EC 1.5.1.3). Catalysed by dihydrofolate reductase: EG358_04165.
Naringenin <=> Naringenin 7-O-beta-D-glucoside. Naringenin 7-O-beta-D-glucoside + H2O <=> Naringenin + beta-D-Glucose (R13081, EC 3.2.1.21). Catalysed by beta-glucosidase: EG358_09590, bglX, EG358_15220.
(S)-4-Hydroxymandelonitrile <=> Dhurrin. Dhurrin + H2O <=> (S)-4-Hydroxymandelonitrile + beta-D-Glucose (R10035, EC 3.2.1.21). Catalysed by beta-glucosidase: EG358_09590, bglX, EG358_15220.
N-Acylsphingosine <=> Glucosylceramide. Glucosylceramide + H2O <=> D-Glucose + N-Acylsphingosine (R01498, EC 3.2.1.45). Catalysed by glucosylceramidase: EG358_11515, EG358_11530.
Molybdoenzyme molybdenum cofactor <=> Cytidylyl molybdenum cofactor. Molybdoenzyme molybdenum cofactor + CTP <=> Cytidylyl molybdenum cofactor + Diphosphate (R11582, EC 2.7.7.76). Catalysed by molybdenum cofactor cytidylyltransferase: EG358_11000.
D-Tagatose 6-phosphate <=> D-Tagatose 1,6-bisphosphate. D-Tagatose 6-phosphate + ATP <=> D-Tagatose 1,6-bisphosphate + ADP (R03236, EC 2.7.1.11). Catalysed by 6-phosphofructokinase 1: pfkA.
D-Tagatose 6-phosphate <=> D-Tagatose 1,6-bisphosphate. CTP + D-Tagatose 6-phosphate <=> CDP + D-Tagatose 1,6-bisphosphate (R03237, EC 2.7.1.11). Catalysed by 6-phosphofructokinase 1: pfkA.
D-Tagatose 6-phosphate <=> D-Tagatose 1,6-bisphosphate. UTP + D-Tagatose 6-phosphate <=> UDP + D-Tagatose 1,6-bisphosphate (R03238, EC 2.7.1.11). Catalysed by 6-phosphofructokinase 1: pfkA.
D-Tagatose 6-phosphate <=> D-Tagatose 1,6-bisphosphate. ITP + D-Tagatose 6-phosphate <=> IDP + D-Tagatose 1,6-bisphosphate (R03239, EC 2.7.1.11). Catalysed by 6-phosphofructokinase 1: pfkA.
4-Aminobutyraldehyde <=> 4-Aminobutanoate. 4-Aminobutyraldehyde + NADP+ + H2O <=> 4-Aminobutanoate + NADPH + H+ (R01986, EC 1.2.1.3). Catalysed by aldehyde dehydrogenase (NAD+): EG358_13250.
4-Aminobutyraldehyde <=> 4-Aminobutanoate. 4-Aminobutyraldehyde + NAD+ + H2O <=> 4-Aminobutanoate + NADH + H+ (R02549, EC 1.2.1.3). Catalysed by aldehyde dehydrogenase (NAD+): EG358_13250.
L-Glutamate 5-semialdehyde <=> L-Glutamate. L-Glutamate 5-semialdehyde + NAD+ + H2O <=> L-Glutamate + NADH + H+ (R00245, EC 1.2.1.88). Catalysed by 1-pyrroline-5-carboxylate dehydrogenase: pruA.
3'-Phosphoadenylyl sulfate <=> Adenylyl sulfate. 3'-Phosphoadenylyl sulfate + H2O <=> Adenylyl sulfate + Orthophosphate (R00508, EC 3.1.3.7). Catalysed by bifunctional oligoribonuclease and PAP phosphatase NrnA: EG358_19110.
sn-Glycerol 3-phosphate <=> Glycerone phosphate. sn-Glycerol 3-phosphate + NAD+ <=> Glycerone phosphate + NADH + H+ (R00842, EC 1.1.1.94). Catalysed by glycerol-3-phosphate dehydrogenase (NAD(P)+): EG358_05455.
sn-Glycerol 3-phosphate <=> Glycerone phosphate. sn-Glycerol 3-phosphate + NADP+ <=> Glycerone phosphate + NADPH + H+ (R00844, EC 1.1.1.94). Catalysed by glycerol-3-phosphate dehydrogenase (NAD(P)+): EG358_05455.
Globotriaosylceramide <=> Globoside. H2O + Globoside <=> N-Acetyl-D-galactosamine + Globotriaosylceramide (R05963, EC 3.2.1.52). Catalysed by hexosaminidase: EG358_09070.
GM3 <=> GM2. GM2 + H2O <=> GM3 + N-Acetyl-D-galactosamine (R06004, EC 3.2.1.52). Catalysed by hexosaminidase: EG358_09070.
Pectate <=> 4-(4-Deoxy-alpha-D-gluc-4-enuronosyl)-D-galacturonate. Pectate <=> 4-(4-Deoxy-alpha-D-gluc-4-enuronosyl)-D-galacturonate + Pectate (R02361, EC 4.2.2.2). Catalysed by pectate lyase: EG358_04595.
5-Dehydro-4-deoxy-D-glucuronate <=> (4S)-4,6-Dihydroxy-2,5-dioxohexanoate (R04383, EC 5.3.1.17). Catalysed by 4-deoxy-L-threo-5-hexosulose-uronate ketol-isomerase: EG358_04675.
4-Deoxy-L-threo-hex-4-enopyranuronate <=> 5-Dehydro-4-deoxy-D-glucuronate (R13196, EC 4.2.99.25). Catalysed by unsaturated pyranuronate lyase: EG358_04615.
CDP-diacylglycerol <=> Phosphatidylglycerophosphate. CDP-diacylglycerol + sn-Glycerol 3-phosphate <=> CMP + Phosphatidylglycerophosphate (R01801, EC 2.7.8.5). Catalysed by CDP-diacylglycerol---glycerol-3-phosphate 3-phosphatidyltransferase: EG358_16570.
D-Glucose 6-phosphate <=> D-Glucose. ATP + D-Glucose <=> ADP + D-Glucose 6-phosphate (R00299, EC 2.7.1.2). Catalysed by glucokinase: EG358_07535; glucokinase: EG358_00970.
D-Glucose 6-phosphate <=> D-Fructose 6-phosphate (R00771, EC 5.3.1.9). Catalysed by glucose-6-phosphate isomerase: EG358_00565.
Lactosylceramide sulfate <=> Gangliotriaosylceramide-II3 sulfate. Gangliotriaosylceramide-II3 sulfate + H2O <=> Lactosylceramide sulfate + N-Acetyl-D-galactosamine (R12963, EC 3.2.1.52). Catalysed by hexosaminidase: EG358_09070.
Glutathione <=> Cys-Gly. Glutathione + H2O <=> Cys-Gly + L-Glutamate (R00494, EC 3.4.19.13). Catalysed by gamma-glutamyltranspeptidase / glutathione hydrolase: ggt (EG358_14275).
Cys-Gly <=> Glycine + L-Cysteine. Cys-Gly + H2O <=> L-Cysteine + Glycine (R00899, EC 3.4.11.1, 3.4.11.2, 3.4.13.-). Catalysed by leucyl aminopeptidase: EG358_13315; aminopeptidase N: EG358_06040; dipeptidase D: EG358_17235.
Glutathione <=> (5-L-Glutamyl)-L-amino acid. Glutathione + L-Amino acid <=> Cys-Gly + (5-L-Glutamyl)-L-amino acid (R01262, EC 2.3.2.2). Catalysed by gamma-glutamyltranspeptidase / glutathione hydrolase: ggt.
R-S-Glutathione <=> R-S-Cysteinylglycine. R-S-Glutathione + H2O <=> R-S-Cysteinylglycine + L-Glutamate (R03916, EC 2.3.2.2). Catalysed by gamma-glutamyltranspeptidase / glutathione hydrolase: ggt.
R-S-Cysteinylglycine <=> S-Substituted L-cysteine. R-S-Cysteinylglycine + H2O <=> S-Substituted L-cysteine + Glycine (R04951, EC 3.4.11.1, 3.4.11.2, 3.4.13.-). Catalysed by leucyl aminopeptidase: EG358_13315; aminopeptidase N: EG358_06040; dipeptidase D: EG358_17235.
Glutathione disulfide <=> Glutathione. Hydrogen peroxide + 2 Glutathione <=> Glutathione disulfide + 2 H2O (R00274, EC 1.11.1.9). Catalysed by glutathione peroxidase: EG358_12625.
L-Fucose <=> L-Fucono-1,5-lactone. L-Fucose + NAD+ <=> L-Fucono-1,5-lactone + NADH + H+ (R08926, EC 1.1.1.122). Catalysed by D-threo-aldose 1-dehydrogenase: EG358_08275, EG358_12455.
L-Fucono-1,5-lactone <=> L-Fuconate. L-Fucono-1,5-lactone + H2O <=> L-Fuconate (R10689, EC 3.1.1.120). Catalysed by L-fucono-1,5-lactonase: EG358_10845.
Nitroalkane <=> Nitrite. Ethylnitronate + Oxygen + Reduced FMN <=> Acetaldehyde + Nitrite + FMN + H2O (R00025, EC 1.13.12.16). Catalysed by nitronate monooxygenase: EG358_05820.
Peptide <=> L-Proline. Peptide + H2O <=> L-Proline + Peptide (R00135, EC 3.4.11.5). Catalysed by proline iminopeptidase: EG358_08760.
4-Hydroxy-2-oxoglutarate <=> Glyoxylate. 4-Hydroxy-2-oxoglutarate <=> Pyruvate + Glyoxylate (R00470, EC 4.1.3.42). Catalysed by 2-dehydro-3-deoxyphosphogluconate aldolase / (4S)-4-hydroxy-2-oxoglutarate aldolase: EG358_04695.
L-Asparagine <=> L-Aspartate. L-Asparagine + H2O <=> L-Aspartate + Ammonia (R00485, EC 3.5.1.1). Catalysed by L-asparaginase: EG358_05710; L-asparaginase / beta-aspartyl-peptidase: EG358_13365.
L-Asparagine <=> L-Aspartate. ATP + L-Aspartate + L-Glutamine + H2O <=> AMP + Diphosphate + L-Asparagine + L-Glutamate (R00578, EC 6.3.5.4). Catalysed by asparagine synthase (glutamine-hydrolysing): asnB (EG358_00490), asnB (EG358_03055), EG358_17320.
ITP <=> IMP. ITP + H2O <=> IMP + Diphosphate (R00720, EC 3.6.1.66). Catalysed by XTP/dITP diphosphohydrolase: rdgB.
ITP <=> IDP. ATP + IDP <=> ADP + ITP (R00722, EC 2.7.4.6). Catalysed by nucleoside-diphosphate kinase: EG358_12780.
Ethanol <=> Acetaldehyde. Ethanol + NADP+ <=> Acetaldehyde + NADPH + H+ (R00746, EC 1.1.1.2). Catalysed by alcohol dehydrogenase (NADP+): EG358_18510.
Dolichyl phosphate D-mannose <=> GDP-mannose + Dolichyl phosphate. GDP-mannose + Dolichyl phosphate <=> GDP + Dolichyl phosphate D-mannose (R01009, EC 2.4.1.83). Catalysed by dolichol-phosphate mannosyltransferase: EG358_02735.
D-Ribose <=> D-Ribose 5-phosphate. ATP + D-Ribose <=> ADP + D-Ribose 5-phosphate (R01051, EC 2.7.1.15). Catalysed by ribokinase: EG358_16485.
2-Oxosuccinamate <=> Oxaloacetate. 2-Oxosuccinamate + H2O <=> Oxaloacetate + Ammonia (R00348, EC 3.5.1.3). Catalysed by omega-amidase: EG358_00845.
Acyl-[acyl-carrier protein] <=> trans-2,3-Dehydroacyl-[acyl-carrier protein]. Acyl-[acyl-carrier protein] + NADP+ <=> trans-2,3-Dehydroacyl-[acyl-carrier protein] + NADPH + H+ (R01404, EC 1.3.1.10). Catalysed by enoyl-[acyl-carrier protein] reductase I: EG358_11535.
D-Xylose <=> D-Xylulose (R01432, EC 5.3.1.5). Catalysed by xylose isomerase: xylA.
Cob(I)alamin <=> Cobamide coenzyme. ATP + Cob(I)alamin <=> Triphosphate + Cobamide coenzyme (R01492, EC 2.5.1.17). Catalysed by cob(I)alamin adenosyltransferase: EG358_15985.
Deoxycytidine <=> dCMP. dCMP + H2O <=> Deoxycytidine + Orthophosphate (R01664, EC 3.1.3.5). Catalysed by 5'-nucleotidase: EG358_05495; 5'/3'-nucleotidase: surE.
Deoxycytidine <=> dCMP. ATP + Deoxycytidine <=> ADP + dCMP (R01666, EC 2.7.1.74). Catalysed by deoxyadenosine/deoxycytidine kinase: EG358_14500.
Pyridoxal <=> Pyridoxamine. Pyridoxamine + H2O + Oxygen <=> Pyridoxal + Ammonia + Hydrogen peroxide (R01710, EC 1.4.3.5). Catalysed by pyridoxamine 5'-phosphate oxidase: pdxH.
Pyridoxal <=> Pyridoxine. Pyridoxine + Oxygen <=> Pyridoxal + Hydrogen peroxide (R01711, EC 1.4.3.5). Catalysed by pyridoxamine 5'-phosphate oxidase: pdxH.
(R)-S-Lactoylglutathione <=> (R)-Lactate. (R)-S-Lactoylglutathione + H2O <=> Glutathione + (R)-Lactate (R01736, EC 3.1.2.6). Catalysed by hydroxyacylglutathione hydrolase: EG358_17835.
O-Acetyl-L-homoserine <=> L-Homoserine. Acetyl-CoA + L-Homoserine <=> CoA + O-Acetyl-L-homoserine (R01776, EC 2.3.1.31). Catalysed by homoserine O-acetyltransferase/O-succinyltransferase: EG358_03790.
Imidazole-4-acetaldehyde <=> Imidazole-4-acetate. Imidazole-4-acetaldehyde + NAD+ + H2O <=> Imidazole-4-acetate + NADH + H+ (R04065, EC 1.2.1.3). Catalysed by aldehyde dehydrogenase (NAD+): EG358_13250.
Nicotinamide-beta-riboside <=> Nicotinamide. Nicotinamide-beta-riboside + Orthophosphate <=> Nicotinamide + alpha-D-Ribose 1-phosphate (R02294, EC 2.4.2.1). Catalysed by purine-nucleoside phosphorylase: deoD.
Nicotinamide-beta-riboside <=> Nicotinamide D-ribonucleotide. Nicotinamide D-ribonucleotide + H2O <=> Nicotinamide-beta-riboside + Orthophosphate (R02323, EC 3.1.3.5). Catalysed by 5'-nucleotidase: EG358_05495; 5'/3'-nucleotidase: surE.
Nicotinamide D-ribonucleotide <=> NAD+. ATP + Nicotinamide D-ribonucleotide <=> Diphosphate + NAD+ (R00137, EC 2.7.7.18). Catalysed by nicotinate-nucleotide adenylyltransferase: EG358_03665.
Nicotinamide D-ribonucleotide <=> Nicotinate D-ribonucleotide. Nicotinamide D-ribonucleotide + H2O <=> Nicotinate D-ribonucleotide + Ammonia (R02322, EC 3.5.1.42). Catalysed by nicotinamide-nucleotide amidase: EG358_07945, EG358_12380.
L-Rhamnose <=> L-Rhamnulose (R02437, EC 5.3.1.14). Catalysed by L-rhamnose isomerase / sugar isomerase: EG358_10200.
Deoxycytidine <=> Deoxyuridine. Deoxycytidine + H2O <=> Deoxyuridine + Ammonia (R02485, EC 3.5.4.5). Catalysed by cytidine deaminase: cdd.
Deoxyuridine <=> dUMP. ATP + Deoxyuridine <=> ADP + dUMP (R02099, EC 2.7.1.21). Catalysed by thymidine kinase: EG358_01505.
Deoxyuridine <=> dUMP. dUMP + H2O <=> Deoxyuridine + Orthophosphate (R02102, EC 3.1.3.5). Catalysed by 5'-nucleotidase: EG358_05495; 5'/3'-nucleotidase: surE.
Deoxyuridine <=> Uracil. Deoxyuridine + Orthophosphate <=> Uracil + 2-Deoxy-D-ribose 1-phosphate (R02484, EC 2.4.2.3, 2.4.2.1). Catalysed by uridine phosphorylase: EG358_11550; purine-nucleoside phosphorylase: deoD.
(R)-S-Lactoylglutathione <=> Methylglyoxal. (R)-S-Lactoylglutathione <=> Glutathione + Methylglyoxal (R02530, EC 4.4.1.5). Catalysed by lactoylglutathione lyase: EG358_05315.
beta-D-Fructose 6-phosphate <=> alpha-D-Glucose 6-phosphate. alpha-D-Glucose 6-phosphate <=> beta-D-Fructose 6-phosphate (R02740, EC 5.3.1.9). Catalysed by glucose-6-phosphate isomerase: EG358_00565.
2-Deoxy-D-ribose 5-phosphate <=> D-Glyceraldehyde 3-phosphate. 2-Deoxy-D-ribose 5-phosphate <=> D-Glyceraldehyde 3-phosphate + Acetaldehyde (R01066, EC 4.1.2.4). Catalysed by deoxyribose-phosphate aldolase: deoC (EG358_05140).
2-Deoxy-D-ribose 5-phosphate <=> Deoxyribose. 2-Deoxy-D-ribose 5-phosphate + ADP <=> Deoxyribose + ATP (R02750, EC 2.7.1.15). Catalysed by ribokinase: EG358_16485.
3-Oxoacyl-[acyl-carrier protein] <=> (3R)-3-Hydroxyacyl-[acyl-carrier protein]. (3R)-3-Hydroxyacyl-[acyl-carrier protein] + NADP+ <=> 3-Oxoacyl-[acyl-carrier protein] + NADPH + H+ (R02767, EC 1.1.1.100). Catalysed by 3-oxoacyl-[acyl-carrier protein] reductase: fabG.
(3R)-3-Hydroxyacyl-[acyl-carrier protein] <=> trans-2,3-Dehydroacyl-[acyl-carrier protein]. (3R)-3-Hydroxyacyl-[acyl-carrier protein] <=> trans-2,3-Dehydroacyl-[acyl-carrier protein] + H2O (R10208, EC 4.2.1.59). Catalysed by 3-hydroxyacyl-[acyl-carrier-protein] dehydratase: EG358_00130; UDP-3-O-[3-hydroxymyristoyl] N-acetylglucosamine deacetylase / 3-hydroxyacyl-[acyl-carrier-protein] dehydratase: EG358_16150.
UDP-N-acetylmuramoyl-L-alanine <=> UDP-N-acetylmuramoyl-L-alanyl-D-glutamate. ATP + UDP-N-acetylmuramoyl-L-alanine + D-Glutamate <=> ADP + Orthophosphate + UDP-N-acetylmuramoyl-L-alanyl-D-glutamate (R02783, EC 6.3.2.9). Catalysed by UDP-N-acetylmuramoylalanine--D-glutamate ligase: murD (EG358_01120).
UDP-N-acetylmuramoyl-L-alanyl-gamma-D-glutamyl-L-lysine <=> UDPMurNAc(oyl-L-Ala-D-gamma-Glu-L-Lys-D-Ala-D-Ala). ATP + UDP-N-acetylmuramoyl-L-alanyl-gamma-D-glutamyl-L-lysine + D-Alanyl-D-alanine <=> ADP + Orthophosphate + UDPMurNAc(oyl-L-Ala-D-gamma-Glu-L-Lys-D-Ala-D-Ala) (R04573, EC 6.3.2.10). Catalysed by Alr-MurF fusion protein: EG358_01490; UDP-N-acetylmuramoyl-tripeptide--D-alanyl-D-alanine ligase: murF.
UDPMurNAc(oyl-L-Ala-D-gamma-Glu-L-Lys-D-Ala-D-Ala) <=> MurAc(oyl-L-Ala-D-gamma-Glu-L-Lys-D-Ala-D-Ala)-diphospho-undecaprenol. UDPMurNAc(oyl-L-Ala-D-gamma-Glu-L-Lys-D-Ala-D-Ala) + di-trans,poly-cis-Undecaprenyl phosphate <=> UMP + MurAc(oyl-L-Ala-D-gamma-Glu-L-Lys-D-Ala-D-Ala)-diphospho-undecaprenol (R05629, EC 2.7.8.13). Catalysed by phospho-N-acetylmuramoyl-pentapeptide-transferase: EG358_01125.
MurAc(oyl-L-Ala-D-gamma-Glu-L-Lys-D-Ala-D-Ala)-diphospho-undecaprenol <=> Undecaprenyl-diphospho-N-acetylmuramoyl-(N-acetylglucosamine)-L-alanyl-gamma-D-glutamyl-L-lysyl-D-alanyl-D-alanine. MurAc(oyl-L-Ala-D-gamma-Glu-L-Lys-D-Ala-D-Ala)-diphospho-undecaprenol + UDP-N-acetyl-alpha-D-glucosamine <=> Undecaprenyl-diphospho-N-acetylmuramoyl-(N-acetylglucosamine)-L-alanyl-gamma-D-glutamyl-L-lysyl-D-alanyl-D-alanine + UDP (R05662, EC 2.4.1.227). Catalysed by UDP-N-acetylglucosamine--N-acetylmuramyl-(pentapeptide) pyrophosphoryl-undecaprenol N-acetylglucosamine transferase: murG.
XTP <=> Xanthosine 5'-phosphate. XTP + H2O <=> Xanthosine 5'-phosphate + Diphosphate (R02720, EC 3.6.1.66). Catalysed by XTP/dITP diphosphohydrolase: rdgB.
Pantetheine <=> Pantetheine 4'-phosphate. ATP + Pantetheine <=> ADP + Pantetheine 4'-phosphate (R02971, EC 2.7.1.33). Catalysed by type III pantothenate kinase: EG358_02480.
UDP-N-acetylmuramoyl-L-alanine <=> UDP-N-acetylmuramate. ATP + UDP-N-acetylmuramate + L-Alanine <=> ADP + Orthophosphate + UDP-N-acetylmuramoyl-L-alanine (R03193, EC 6.3.2.8). Catalysed by UDP-N-acetylmuramate--alanine ligase: EG358_01100.
4-Trimethylammoniobutanal <=> 4-Trimethylammoniobutanoate. 4-Trimethylammoniobutanal + NAD+ + H2O <=> 4-Trimethylammoniobutanoate + NADH + H+ (R03283, EC 1.2.1.3). Catalysed by aldehyde dehydrogenase (NAD+): EG358_13250.
3'-AMP <=> Adenosine. 3'-AMP + H2O <=> Adenosine + Orthophosphate (R01562, EC 3.1.3.6). Catalysed by 5'/3'-nucleotidase: surE.
3'-UMP <=> Uridine. 3'-UMP + H2O <=> Uridine + Orthophosphate (R01877, EC 3.1.3.6). Catalysed by 5'/3'-nucleotidase: surE.
Carbamate <=> Carbamoyl phosphate. ATP + Carbamate <=> ADP + Carbamoyl phosphate (R01395, EC 6.3.5.5). Catalysed by carbamoyl-phosphate synthase large subunit: EG358_10825; carbamoyl-phosphate synthase small subunit: EG358_10820.
D-Allose 6-phosphate <=> D-Allulose 6-phosphate (R09030, EC 5.3.1.6). Catalysed by ribose 5-phosphate isomerase B: rpiB.
L-Selenocysteine <=> L-Alanine + Hydrogen selenide. L-Selenocysteine + Reduced acceptor <=> Hydrogen selenide + L-Alanine + Acceptor (R03599, EC 4.4.1.16). Catalysed by cysteine desulfurase / selenocysteine lyase: EG358_02215, EG358_12245.
Glutaminyl-tRNA <=> L-Glutamine. ATP + L-Glutamine + tRNA(Gln) <=> AMP + Diphosphate + Glutaminyl-tRNA (R03652, EC 6.1.1.18). Catalysed by glutaminyl-tRNA synthetase: EG358_06175.
Phylloquinone <=> Phylloquinol. Phylloquinone + NADH + H+ <=> Phylloquinol + NAD+ (R03816, EC 1.6.5.2). Catalysed by NAD(P)H dehydrogenase (quinone): EG358_08685; NAD(P)H dehydrogenase (quinone): EG358_10280.
L-Glutamyl-tRNA(Gln) <=> L-Glutamate. ATP + L-Glutamate + tRNA(Gln) <=> AMP + Diphosphate + L-Glutamyl-tRNA(Gln) (R03651, EC 6.1.1.24). Catalysed by nondiscriminating glutamyl-tRNA synthetase: EG358_19240.
3'-CMP <=> Cytidine. 3'-CMP + H2O <=> Cytidine + Orthophosphate (R02370, EC 3.1.3.6). Catalysed by 5'/3'-nucleotidase: surE.
Globoside <=> alpha-D-Galactosyl-(1->4)-beta-D-galactosyl-(1->4)-beta-D-glucosyl-(1<->1)-ceramide. alpha-D-Galactosyl-(1->4)-beta-D-galactosyl-(1->4)-beta-D-glucosyl-(1<->1)-ceramide + N-Acetyl-D-galactosamine <=> Globoside + H2O (R04184, EC 3.2.1.52). Catalysed by hexosaminidase: EG358_09070.
N-Acetyl-D-galactosaminyl-(N-acetylneuraminyl)-D-galactosyl-D-glucosylceramide <=> GM3. N-Acetyl-D-galactosaminyl-(N-acetylneuraminyl)-D-galactosyl-D-glucosylceramide + H2O <=> GM3 + N-Acetyl-D-galactosamine (R04586, EC 3.2.1.52). Catalysed by hexosaminidase: EG358_09070.
5-Hydroxyindoleacetaldehyde <=> 5-Hydroxyindoleacetate. 5-Hydroxyindoleacetaldehyde + NAD+ + H2O <=> 5-Hydroxyindoleacetate + H+ + NADH (R04903, EC 1.2.1.3). Catalysed by aldehyde dehydrogenase (NAD+): EG358_13250.
Se-Methyl-L-selenocysteine <=> Methaneselenol. Se-Methyl-L-selenocysteine + H2O <=> Pyruvate + Ammonia + Methaneselenol (R09366, EC 4.4.1.1). Catalysed by cystathionine gamma-lyase: EG358_15525.
Selenohomocysteine <=> L-Selenomethionine. Selenohomocysteine + 5-Methyltetrahydropteroyltri-L-glutamate <=> L-Selenomethionine + Tetrahydropteroyltri-L-glutamate (R09365, EC 2.1.1.13). Catalysed by 5-methyltetrahydrofolate--homocysteine methyltransferase: EG358_03805, metH.
L-Selenomethionine <=> Methaneselenol. L-Selenomethionine + H2O <=> Methaneselenol + Ammonia + 2-Oxobutanoate (R04770, EC 4.4.1.1, 4.4.1.11). Catalysed by cystathionine gamma-lyase: EG358_15525; methionine-gamma-lyase: EG358_08855.
L-Selenomethionine <=> Selenomethionyl-tRNA(Met). ATP + L-Selenomethionine + tRNA(Met) <=> AMP + Diphosphate + Selenomethionyl-tRNA(Met) (R04773, EC 6.1.1.10). Catalysed by methionyl-tRNA synthetase: EG358_10395.
GA2 <=> Lactosylceramide. GA2 + H2O <=> Lactosylceramide + N-Acetyl-D-galactosamine (R03492, EC 3.2.1.52). Catalysed by hexosaminidase: EG358_09070.
Guanosine 3'-phosphate <=> Guanosine. Guanosine 3'-phosphate + H2O <=> Guanosine + Orthophosphate (R02148, EC 3.1.3.6). Catalysed by 5'/3'-nucleotidase: surE.
trans-3-Chloroacrylic acid <=> trans-3-Chloroallyl aldehyde. trans-3-Chloroallyl aldehyde + H2O <=> trans-3-Chloroacrylic acid + 2 H+ (R05237, EC 1.2.1.3). Catalysed by aldehyde dehydrogenase (NAD+): EG358_13250.
cis-3-Chloroacrylic acid <=> cis-3-Chloroallyl aldehyde. cis-3-Chloroallyl aldehyde + H2O <=> cis-3-Chloroacrylic acid + 2 H+ (R05238, EC 1.2.1.3). Catalysed by aldehyde dehydrogenase (NAD+): EG358_13250.
Chloroacetic acid <=> Chloroacetaldehyde. Chloroacetaldehyde + NAD+ + H2O <=> Chloroacetic acid + NADH + H+ (R05286, EC 1.2.1.3). Catalysed by aldehyde dehydrogenase (NAD+): EG358_13250.
L-Allothreonine <=> Glycine. L-Allothreonine <=> Glycine + Acetaldehyde (R06171, EC 4.1.2.48). Catalysed by threonine aldolase: EG358_12615.
Linamarin <=> Acetone cyanohydrin. Linamarin + H2O <=> Acetone cyanohydrin + beta-D-Glucose (R10040, EC 3.2.1.21). Catalysed by beta-glucosidase: EG358_09590, bglX, EG358_15220.
(S)-2-Aminobutanoate <=> 2-Oxobutanoate. (S)-2-Aminobutanoate + 2-Oxoglutarate <=> 2-Oxobutanoate + L-Glutamate (R10991, EC 2.6.1.42). Catalysed by branched-chain amino acid aminotransferase: EG358_12750.
H. pylori KDO2-lipid IVA <=> Stearoyl-KDO2-lipid IVA. Octadecanoyl-[acyl-carrier protein] + H. pylori KDO2-lipid IVA <=> Stearoyl-KDO2-lipid IVA + Acyl-carrier protein (R12193, EC 2.3.1.-). Catalysed by Kdo2-lipid IVA lauroyltransferase/acyltransferase: EG358_13260.
Daidzin <=> Daidzein. Daidzin + H2O <=> Daidzein + beta-D-Glucose (R13051, EC 3.2.1.21). Catalysed by beta-glucosidase: EG358_09590, bglX, EG358_15220.
beta-L-Fucopyranose <=> L-Fucono-1,5-lactone. beta-L-Fucopyranose + NADP+ <=> L-Fucono-1,5-lactone + NADPH + H+ (R13105, EC 1.1.1.435). Catalysed by L-fucose dehydrogenase: EG358_10840.
2-Aminoethylphosphonate <=> Phosphonoacetaldehyde. 2-Aminoethylphosphonate + Oxygen + H2O <=> Phosphonoacetaldehyde + Ammonia + Hydrogen peroxide (R13389, EC 1.5.3.27). Catalysed by 2-(methylaminoethyl)phosphonate oxidase: EG358_15755.
Acyl-[acyl-carrier protein] + Malonyl-[acyl-carrier protein] <=> 3-Oxoacyl-[acyl-carrier protein] + CO2 + Acyl-carrier protein (R02768, EC 2.3.1.179, 2.3.1.41). Catalysed by 3-oxoacyl-[acyl-carrier-protein] synthase I: EG358_00165; 3-oxoacyl-[acyl-carrier-protein] synthase II: EG358_00105, fabF.

Other genes on the map
EG358_00455: cytochrome C [K00406]
EG358_05095: cytochrome C [K00406]
EG358_00450: cbb3-type cytochrome c oxidase subunit 3 [K00407]
atpB (EG358_13145): ATP synthase F0 subunit A [K02108]
EG358_13135: F0F1 ATP synthase subunit B [K02109]
atpE (EG358_13140): ATP synthase F0 subunit C [K02110]
EG358_13120: F0F1 ATP synthase subunit alpha [K02111; EC 7.1.2.2, 7.2.2.1]
EG358_12150: F0F1 ATP synthase subunit beta [K02112; EC 7.1.2.2, 7.2.2.1]
atpH (EG358_13130): ATP synthase F1 subunit delta [K02113]
EG358_12155: F0F1 ATP synthase subunit epsilon [K02114]
atpG (EG358_13115): ATP synthase F1 subunit gamma [K02115]
EG358_01135: PASTA domain-containing protein [K03587; EC 3.4.16.4]
EG358_14590: monofunctional biosynthetic peptidoglycan transglycosylase [K03814; EC 2.4.99.28]
EG358_05160: NAD(P)/FAD-dependent oxidoreductase [K03885; EC 1.6.5.9]
EG358_02180: peptidoglycan glycosyltransferase [K05366; EC 2.4.99.28, 3.4.16.4]
EG358_02270: peptidoglycan glycosyltransferase [K05515; EC 3.4.16.4]
EG358_16835: DoxX family membrane protein [K05908; EC 1.8.5.2]
dacB (EG358_09135): D-alanyl-D-alanine carboxypeptidase/D-alanyl-D-alanine-endopeptidase [K07259; EC 3.4.16.4, 3.4.21.-]
dacB (EG358_11630): D-alanyl-D-alanine carboxypeptidase/D-alanyl-D-alanine-endopeptidase [K07259; EC 3.4.16.4, 3.4.21.-]
EG358_14340: cytochrome C [K08738]
ccoN (EG358_00445): cytochrome-c oxidase, cbb3-type subunit I [K15862; EC 7.1.1.9]
ccoN (EG358_05100): cytochrome-c oxidase, cbb3-type subunit I [K15862; EC 7.1.1.9]
EG358_10850: L-rhamnose mutarotase [K29028; EC 5.1.3.29]
EG358_10210: alpha-hydroxy-acid oxidizing protein [K29125; EC 1.1.5.15]

This pathway is Metabolic pathways - Chryseobacterium indoltheticum.
KEGG pathway cil01100

Modules complete in this genome
Tryptophan biosynthesis, chorismate => tryptophan (M00023)
C10-C20 isoprenoid biosynthesis, bacteria (M00364)
Histidine biosynthesis, PRPP => histidine (M00026)
Methionine degradation (M00035)
De novo purine biosynthesis, PRPP + glutamine => IMP (M00048)
Adenine ribonucleotide biosynthesis, IMP => ADP,ATP (M00049)
Guanine ribonucleotide biosynthesis, IMP => GDP,GTP (M00050)
Pyrimidine ribonucleotide biosynthesis, UMP => UDP/UTP,CDP/CTP (M00052)
Cytochrome c oxidase, cbb3-type (M00156)
Deoxyribonucleotide biosynthesis, ADP/GDP/CDP/UDP => dATP/dGTP/dCTP/dUTP (M00053)
beta-Oxidation, acyl-CoA synthesis (M00086)
CMP-KDO biosynthesis, ribulose-5P => CMP-KDO (M00063)
Cysteine biosynthesis, homocysteine + serine => cysteine (M00338)
Histidine degradation, histidine => N-formiminoglutamate => glutamate (M00045)
Citrate cycle, first carbon oxidation, oxaloacetate => 2-oxoglutarate (M00010)
Citrate cycle, second carbon oxidation, 2-oxoglutarate => oxaloacetate (M00011)
Glyoxylate cycle (M00012)
Glycolysis, core module involving three-carbon compounds (M00002)
Gluconeogenesis, oxaloacetate => fructose-6P (M00003)
PRPP biosynthesis, ribose-5P => PRPP (M00005)
Glycolysis (Embden-Meyerhof pathway), glucose => pyruvate (M00001)
NAD biosynthesis, aspartate => quinolinate => NAD (M00115)
Pentose phosphate pathway, non-oxidative phase, fructose-6P => ribose-5P (M00007)
Citrate cycle (TCA cycle, Krebs cycle) (M00009)
Coenzyme A biosynthesis, pantothenate => CoA (M00120)
Biotin biosynthesis, pimeloyl-ACP/CoA => biotin (M00123)
Glycine cleavage system (M00621)
Galacturonate degradation, bacteria, galacturonate => pyruvate + glyceraldehyde-3P (M00631)
F-type ATPase, prokaryotes and chloroplasts (M00157)
Fatty acid biosynthesis, initiation (M00082)
Fatty acid biosynthesis, elongation (M00083)
CAM (Crassulacean acid metabolism), dark (M00168)
Pyruvate oxidation, pyruvate => acetyl-CoA (M00307)
Phosphatidylethanolamine (PE) biosynthesis, PA => PS => PE (M00093)
dTDP-L-Rha biosynthesis, Glc-1P => dTDP-L-Rha (M00793)
Glycogen biosynthesis, glucose-1P => glycogen/starch (M00854)
Lipoic acid biosynthesis, plants and bacteria, octanoyl-ACP => dihydrolipoyl-E2/H (M00881)
UDP-L-FucNAc biosynthesis, UDP-GlcNAc => UDP-L-FucNAc (M00923)
Proline degradation, proline => glutamate (M00970)
Proline metabolism (M00972)
Thiamine salvage pathway, HMP/HET => TMP (M00899)
UDP-GlcA/GalA biosynthesis, UDP-Glc => UDP-GlcA => UDP-GalA (M00999)
GDP-Man biosynthesis, Fru-6P => GDP-Man (M01000)
